Reactions with no subsystem in [Clostridium] sp. CAG:780 (metagenomic species pangenome msp_1054) (part 2 of 2)
Subsystem of Gut microbiome atlas model msp_1054, a genome-scale metabolic model of [Clostridium] sp. CAG:780 (metagenomic species pangenome msp_1054). It holds 320 reactions.

162. (E)-nonaprenyl-diphosphate:isopentenyl-diphosphatenonaprenyltranstransferase (rxn14012), EC 2.5.1.-
   Isopentenyldiphosphate + Solanesyl diphosphate => PPi + all trans Decaprenyl diphosphate  (cytosol)

163. di-trans,poly-cis-decaprenyl-diphosphate:isopentenyl-diphosphate (rxn05030), EC 2.5.1.31
   Isopentenyldiphosphate + all trans Decaprenyl diphosphate => PPi + Bactoprenyl diphosphate  (cytosol)

164. murein polymerizing transglycosylase 2 (three linked units) (rxn08958)
   Undecaprenyl-diphospho-N-acetylmuramoyl--N-acetylglucosamine-L-ala-D-glu-meso-2-6-diaminopimeloyl-D-ala-D-ala + two linked disacharide pentapeptide murein units (uncrosslinked, middle of chain) <=> Bactoprenyl diphosphate + three linked disacharide pentapeptide murein units (uncrosslinked, middle of chain)  (cytosol)

165. murein crosslinking transpeptidase 1A:(A2pm->D-ala) (periplasm) (rxn08889)
   three linked disacharide pentapeptide murein units (uncrosslinked, middle of chain) <=> 2 D-Alanine + three disacharide linked murein units (pentapeptide crosslinked tetrapeptide (A2pm->D-ala) tetrapeptide corsslinked tetrapeptide (A2pm->D-ala)) (middle of chain)  (cytosol)

166. murein D,D-carboxypeptidase (murein5px4p) (periplasm) (rxn08890), EC 3.4.16.4
   H2O + two disacharide linked murein units, pentapeptide crosslinked tetrapeptide (A2pm->D-ala) (middle of chain) <=> D-Alanine + two disacharide linked murein units, tetrapeptide corsslinked tetrapeptide (A2pm->D-ala) (middle of chain)  (cytosol)

167. murein D,D-carboxypeptidase (murein5px4px4p) (periplasm) (rxn08891), EC 3.4.16.4
   H2O + three disacharide linked murein units (pentapeptide crosslinked tetrapeptide (A2pm->D-ala) tetrapeptide corsslinked tetrapeptide (A2pm->D-ala)) (middle of chain) <=> D-Alanine + three disacharide linked murein units (tetrapeptide crosslinked tetrapeptide (A2pm->D-ala) & tetrapeptide corsslinked tetrapeptide (A2pm->D-ala)) (middle of chain)  (cytosol)

168. murein D,D-carboxypeptidase (murein5p5p) (periplasm) (rxn08892), EC 3.4.16.4
   H2O + two linked disacharide pentapeptide murein units (uncrosslinked, middle of chain) <=> D-Alanine + two linked disacharide pentapeptide and tetrapeptide murein units (uncrosslinked, middle of chain)  (cytosol)

169. murein D,D-carboxypeptidase (murein5p4p) (periplasm) (rxn08893), EC 3.4.16.4
   H2O + two linked disacharide pentapeptide and tetrapeptide murein units (uncrosslinked, middle of chain) <=> D-Alanine + two linked disacharide tetrapeptide murein units (uncrosslinked, middle of chain)  (cytosol)

170. murein D,D-carboxypeptidase (murein5p3p) (periplasm) (rxn08894), EC 3.4.16.4
   H2O + two linked disacharide pentapeptide and tripeptide murein units (uncrosslinked, middle of chain) <=> D-Alanine + two linked disacharide tetrapeptide and tripeptide murein units (uncrosslinked, middle of chain)  (cytosol)

171. murein L,D-carboxypeptidase (murein4p4p) (periplasm) (rxn08927), EC 3.4.17.13
   H2O + two linked disacharide tetrapeptide murein units (uncrosslinked, middle of chain) <=> D-Alanine + two linked disacharide tetrapeptide and tripeptide murein units (uncrosslinked, middle of chain)  (cytosol)

172. murein L,D-carboxypeptidase (murein4p3p) (periplasm) (rxn08929), EC 3.4.17.13
   H2O + two linked disacharide tetrapeptide and tripeptide murein units (uncrosslinked, middle of chain) <=> D-Alanine + two linked disacharide tripeptide murein units (uncrosslinked, middle of chain)  (cytosol)

173. murein D,D-endopeptidase (murein5px4p) (periplasm) (rxn08897)
   H2O + two disacharide linked murein units, pentapeptide crosslinked tetrapeptide (A2pm->D-ala) (middle of chain) <=> two linked disacharide pentapeptide and tetrapeptide murein units (uncrosslinked, middle of chain)  (cytosol)

174. rxn04866, EC 1.1.1.271
   NADPH + H+ + GDP-4-keto-6-L-deoxygalactose => NADP + GDP-L-fucose  (cytosol)

175. 5'-ribonucleotide phosphohydrolase (rxn05050), EC 3.1.3.5
   H2O + 5'-Ribonucleotide => Phosphate + H+ + Ribonucleoside  (cytosol)

176. FACOAL140(ISO) (rxn05247), EC 6.2.1.3
   ATP + CoA + H+ + fa1 => PPi + AMP + fa1coa  (cytosol)

177. FACOAL150(anteiso) (rxn05248), EC 6.2.1.3
   ATP + CoA + H+ + fa4 => PPi + AMP + fa4coa  (cytosol)

178. FACOAL150(ISO) (rxn05249), EC 6.2.1.3
   ATP + CoA + H+ + fa3 => PPi + AMP + fa3coa  (cytosol)

179. FACOAL160(ISO) (rxn05250), EC 6.2.1.3
   ATP + CoA + H+ + fa6 => PPi + AMP + fa6coa  (cytosol)

180. FACOAL170(anteiso) (rxn05251), EC 6.2.1.3
   ATP + CoA + H+ + fa12 => PPi + AMP + fa12coa  (cytosol)

181. FACOAL170(ISO) (rxn05252), EC 6.2.1.3
   ATP + CoA + H+ + fa11 => PPi + AMP + fa11coa  (cytosol)

182. cysteine synthase (Thiosulfate) (rxn05733), EC 4.2.99.8, 2.5.1.47, 2.5.1.49
   H2S2O3 + O-Acetyl-L-serine + trdrd => Acetate + Sulfite + L-Cysteine + trdox  (cytosol)

183. Dinucleotide nucleotidohydrolase (rxn05763), EC 3.6.1.9
   H2O + Dinucleotide => 2 Mononucleotide  (cytosol)

184. Secondary_alcohol:NAD+ oxidoreductase (rxn05872), EC 1.1.1.1
   NADH + H+ + Ketone => NAD + Secondary alcohol  (cytosol)

185. Orthophosphoric-monoester phosphohydrolase (alkaline optimum) (rxn05874), EC 3.1.3.1, 3.1.3.2
   H2O + Phosphate monoester => Phosphate + Alcohol + H+  (cytosol)

186. acyl-[acyl-carrier-protein]:NAD+ oxidoreductase (rxn05994), EC 1.3.1.9
   NADH + H+ + trans-2,3-Dehydroacyl-[acyl-carrier protein] => NAD + Acyl-[acyl-carrier protein]  (cytosol)

187. Acyl-[acyl-carrier protein]:NADP+ oxidoreductase (A-specific) (rxn05995), EC 1.3.1.10, 1.3.1.39
   NADPH + H+ + trans-2,3-Dehydroacyl-[acyl-carrier protein] => NADP + Acyl-[acyl-carrier protein]  (cytosol)

188. NADH:ubiquinone oxidoreductase (rxn06108), EC 1.6.5.3
   NADH + H+ + Q => NAD + QH2  (cytosol)

189. rxn06285, EC 2.1.1.72
   S-Adenosyl-L-methionine + DNA adenine => S-Adenosyl-homocysteine + H+ + DNA 6-methylaminopurine  (cytosol)

190. tRNA-uridine uracilmutase (rxn06298), EC 5.4.99.12
   tRNA uridine => tRNA pseudouridine  (cytosol)

191. (3R)-3-Hydroxyacyl-CoA hydro-lyase (rxn06347), EC 4.2.1.17
   (R)-3-Hydroxyacyl-CoA <=> H2O + cis-2,3-Dehydroacyl-CoA  (cytosol)

192. ADP-D-ribosyl-[dinitrogen reductase] ADPribosylhydrolase (rxn06381), EC 3.2.2.24
   H2O + ADP-D-ribosyl-[dinitrogen reductase] <=> ADP-D-ribose + [Dinitrogen reductase]  (cytosol)

193. rxn06394, EC 3.2.1.18
   H2O + GM3 => Neu5Ac + LacCer  (cytosol)

194. 5,10-Methylenetetrahydrofolate:tRNA-UpsiC (rxn06459), EC 2.1.1.74
   5-10-Methylenetetrahydrofolate + FADH2 + tRNA UpsiC => FAD + Tetrahydrofolate + tRNA TpsiC  (cytosol)

195. tRNA-guanine:queuine tRNA-ribosyltransferase (rxn06485), EC 2.4.2.29
   Base Q + tRNA guanine => H+ + Guanine + tRNA queuine  (cytosol)

196. Monoamide of a dicarboxylic acid amidohydrolase (rxn06489), EC 3.5.1.3
   H2O + Monoamide of a dicarboxylic acid => NH3 + Dicarboxylate  (cytosol)

197. (S)-2-haloacid halidohydrolase (rxn06500), EC 3.8.1.2, 3.8.1.10
   H2O + (S)-2-Haloacid <=> 2 H+ + Halide + (R)-2-Hydroxyacid  (cytosol)

198. Monocarboxylic acid amide amidohydrolase (rxn06522), EC 3.5.1.4
   H2O + Monocarboxylic acid amide => NH3 + Carboxylic acid  (cytosol)

199. S-(2-Hydroxyacyl)glutathione hydrolase (rxn06584), EC 3.1.2.6
   H2O + S-(2-Hydroxyacyl)glutathione => GSH + 2-Hydroxy carboxylate  (cytosol)

200. Aminoacyl-tRNA aminoacylhydrolase (rxn06624), EC 3.1.1.29
   H2O + N-Substituted aminoacyl-tRNA => H+ + tRNA + N-Substituted amino acid  (cytosol)

201. 2'-Deoxyribonucleoside triphosphate:oxydized-thioredoxin (rxn06648), EC 1.17.4.2
   Ribonucleoside triphosphate + trdrd => H2O + 2'-Deoxyribonucleoside triphosphate + trdox  (cytosol)

202. UDP-N-acetyl-D-glucosamine:N-acetyl-D-glucosaminyl diphosphodolichol (rxn06709), EC 2.4.1.141
   UDP-N-acetylglucosamine + N-Acetyl-D-glucosaminyldiphosphodolichol <=> UDP + Chitobiosyldiphosphodolichol  (cytosol)

203. rxn06760, EC 3.2.1.18
   H2O + GD1a => Neu5Ac + GM1  (cytosol)

204. D-Galactosyl-N-acetyl-D-galactosaminyl-(N-acetylneuraminyl)-D- (rxn06751), EC 3.2.1.23
   H2O + GM1 => Galactose + GM2  (cytosol)

205. rxn06752, EC 3.2.1.18
   H2O + GM2 => Neu5Ac + GA2  (cytosol)

206. Formate acetyltransferase-glycine (rxn06768), EC 1.97.1.4
   S-Adenosyl-L-methionine + Dihydroflavodoxin + [Formate C-acetyltransferase]-glycine <=> L-Methionine + 5'-Deoxyadenosine + Flavodoxin semiquinone + [Formate C-acetyltransferase]-glycin-2-yl radical  (cytosol)

207. Cyanoglycoside glucohydrolase (rxn06823), EC 3.2.1.21
   H2O + Cyanoglycoside => D-Glucose + Cyanohydrin  (cytosol)

208. rxn06889, EC 1.1.1.1
   cis-3-Chloro-2-propene-1-ol => 2 H+ + cis-3-Chloroallyl aldehyde  (cytosol)

209. Formyl-L-methionyl peptide amidohydrolase (rxn06947), EC 3.5.1.88
   H2O + Formyl-L-methionyl peptide <=> Formate + H+ + Methionyl peptide  (cytosol)

210. rubredoxin:superoxide oxidoreductase (rxn06958), EC 1.15.1.2
   2 H+ + O2- + Reduced rubredoxin <=> H2O2 + Oxidized rubredoxin  (cytosol)

211. rxn07056, EC 3.5.1.1, 3.5.1.2, 3.5.1.3, 3.5.1.4, 3.5.1.5, 3.5.1.6, 3.5.1.12, 3.5.1.19, 3.5.1.20, 3.5.1.29, 3.5.1.30, 3.5.1.35, 3.5.1.38, 3.5.1.42, 3.5.1.43, 3.5.1.44
   H2O + Amide => NH3 + Carboxylic acid  (cytosol)

212. protein N6-(octanoyl)lysine:sulfur sulfurtransferase (rxn07581), EC 2.8.1.8
   2 S-Adenosyl-L-methionine + 2 H2S + Protein N6-(octanoyl)lysine => 2 L-Methionine + 2 5'-Deoxyadenosine + Protein N6-(lipoyl)lysine  (cytosol)

213. rxn07846, EC 4.6.1.-
   2 GTP <=> 2 PPi + cdiGMP  (cytosol)

214. 3-oxoacyl-[acyl-carrier-protein] reductase (n-C12:1) (rxn07987), EC 1.1.1.100
   NADPH + H+ + 3-oxo-cis-dodec-5-enoyl-[acyl-carrier protein] => NADP + (R)-3-hydroxy-cis-dodec-5-enoyl-[acyl-carrier protein]  (cytosol)

215. 3-oxoacyl-[acyl-carrier-protein] reductase (n-C14:1) (rxn07989), EC 1.1.1.100
   NADPH + H+ + 3-oxo-cis-myristol-7-eoyl-[acyl-carrier protein] => NADP + (R)-3-hydroxy-cis-myristol-7-eoyl-[acyl-carrier protein]  (cytosol)

216. 3-oxoacyl-[acyl-carrier-protein] reductase (n-C16:1) (rxn07991), EC 1.1.1.100
   NADPH + H+ + 3-oxo-cis-palm-9-eoyl-[acyl-carrier protein] => NADP + (R)-3-hydroxy-cis-palm-9-eoyl-[acyl-carrier protein]  (cytosol)

217. 3-oxoacyl-[acyl-carrier-protein] reductase (n-C18:0) (rxn07992), EC 1.1.1.100
   NADPH + H+ + 3-Oxooctadecanoyl-[acyl-carrier protein] => NADP + R-3-Hydroxyoctadecanoyl-acyl-carrierprotein-  (cytosol)

218. 3-oxoacyl-[acyl-carrier-protein] reductase (n-C18:1) (rxn07993), EC 1.1.1.100
   NADPH + H+ + 3-oxo-cis-vacc-11-enoyl-[acyl-carrier protein] => NADP + (R)-3-hydroxy-cis-vacc-11-enoyl-[acyl-carrier protein]  (cytosol)

219. 3-oxoacyl-[acyl-carrier-protein] reductase (n-C4:0) (rxn07994), EC 1.1.1.100
   NADPH + H+ + Acetoacetyl-ACP => NADP + (R)-3-Hydroxyacyl-[acyl-carrier protein]  (cytosol)

220. Arbutin 6-phosphate glucohydrolase (rxn08025), EC 3.2.1.86
   H2O + Arbutin-6P => D-glucose-6-phosphate + Quinol  (cytosol)

221. diacylglycerol kinase (n-C12:0) (rxn08294), EC 2.7.1.107
   ATP + 1,2-Diacyl-sn-glycerol didodecanoyl => ADP + 1,2-didodecanoyl-sn-glycerol 3-phosphate  (cytosol)

222. diacylglycerol kinase (n-C14:0) (rxn08295), EC 2.7.1.107
   ATP + 1,2-Diacyl-sn-glycerol ditetradecanoyl => ADP + 1,2-ditetradecanoyl-sn-glycerol 3-phosphate  (cytosol)

223. diacylglycerol kinase (n-C14:1) (rxn08296), EC 2.7.1.107
   ATP + 1,2-Diacyl-sn-glycerol ditetradec-7-enoyl => ADP + 1,2-ditetradec-7-enoyl-sn-glycerol 3-phosphate  (cytosol)

224. diacylglycerol kinase (n-C16:0) (rxn08297), EC 2.7.1.107
   ATP + 1,2-Diacyl-sn-glycerol dihexadecanoyl => ADP + 1,2-dihexadecanoyl-sn-glycerol 3-phosphate  (cytosol)

225. diacylglycerol kinase (n-C16:1) (rxn08298), EC 2.7.1.107
   ATP + 1,2-Diacyl-sn-glycerol dihexadec-9-enoyl => ADP + 1,2-dihexadec-9-enoyl-sn-glycerol 3-phosphate  (cytosol)

226. diacylglycerol kinase (n-C18:0) (rxn08299), EC 2.7.1.107
   ATP + 1,2-Diacyl-sn-glycerol dioctadecanoyl => ADP + 1,2-dioctadecanoyl-sn-glycerol 3-phosphate  (cytosol)

227. diacylglycerol kinase (n-C18:1) (rxn08300), EC 2.7.1.107
   ATP + 1,2-Diacyl-sn-glycerol dioctadec-11-enoyl => ADP + 1,2-dioctadec-11-enoyl-sn-glycerol 3-phosphate  (cytosol)

228. enoyl-[acyl-carrier-protein] reductase (NADH) (n-C12:1) (rxn08386), EC 1.3.1.9
   NADH + H+ + trans-3-cis-5-dodecenoyl-[acyl-carrier protein] => NAD + cis-dodec-5-enoyl-[acyl-carrier protein]  (cytosol)

229. enoyl-[acyl-carrier-protein] reductase (NADPH) (n-C12:1) (rxn08387), EC 1.3.1.10
   NADPH + H+ + trans-3-cis-5-dodecenoyl-[acyl-carrier protein] => NADP + cis-dodec-5-enoyl-[acyl-carrier protein]  (cytosol)

230. enoyl-[acyl-carrier-protein] reductase (NADH) (n-C14:1) (rxn08390), EC 1.3.1.9
   NADH + H+ + trans-3-cis-7-myristoleoyl-[acyl-carrier protein] => NAD + Tetradecenoyl-ACP  (cytosol)

231. enoyl-[acyl-carrier-protein] reductase (NADPH) (n-C14:1) (rxn08391), EC 1.3.1.10
   NADPH + H+ + trans-3-cis-7-myristoleoyl-[acyl-carrier protein] => NADP + Tetradecenoyl-ACP  (cytosol)

232. enoyl-[acyl-carrier-protein] reductase (NADH) (n-C16:1) (rxn08394), EC 1.3.1.9
   NADH + H+ + trans-3-cis-9-palmitoleoyl-[acyl-carrier protein] => NAD + Hexadecenoyl-ACP  (cytosol)

233. enoyl-[acyl-carrier-protein] reductase (NADPH) (n-C16:1) (rxn08395), EC 1.3.1.10
   NADPH + H+ + trans-3-cis-9-palmitoleoyl-[acyl-carrier protein] => NADP + Hexadecenoyl-ACP  (cytosol)

234. enoyl-[acyl-carrier-protein] reductase (NADH) (n-C18:0) (rxn08396), EC 1.3.1.9
   NADH + H+ + trans-octadec-2-enoyl-[acyl-carrier protein] => NAD + Octadecanoyl-ACP  (cytosol)

235. enoyl-[acyl-carrier-protein] reductase (NADPH) (n-C18:0) (rxn08397), EC 1.3.1.10
   NADPH + H+ + trans-octadec-2-enoyl-[acyl-carrier protein] => NADP + Octadecanoyl-ACP  (cytosol)

236. enoyl-[acyl-carrier-protein] reductase (NADH) (n-C18:1) (rxn08398), EC 1.3.1.9
   NADH + H+ + trans-3-cis-11-vacceoyl-[acyl-carrier protein] => NAD + Octadecenoyl-ACP  (cytosol)

237. enoyl-[acyl-carrier-protein] reductase (NADPH) (n-C18:1) (rxn08399), EC 1.3.1.10
   NADPH + H+ + trans-3-cis-11-vacceoyl-[acyl-carrier protein] => NADP + Octadecenoyl-ACP  (cytosol)

238. 3-hydroxyacyl-CoA dehydratase (3-hydroxyoctadecanoyl-CoA) (rxn08413), EC 4.2.1.17
   H2O + (2E)-Octadecenoyl-CoA => (S)-3-Hydroxyoctadecanoyl-CoA  (cytosol)

239. fatty-acid-CoA ligase (decanoate transport via vectoral Co-A coupling) (rxn08448), EC 6.2.1.3
   ATP + CoA + H+ + Decanoate => PPi + AMP + Decanoyl-CoA  (cytosol)

240. fatty-acid-CoA ligase (dodecanoate transport via vectoral Co-A coupling) (rxn08449), EC 6.2.1.3
   ATP + CoA + H+ + ddca => PPi + AMP + Lauroyl-CoA  (cytosol)

241. fatty-acid-CoA ligase (tetradecenoate transport via vectoral Co-A coupling) (rxn08451), EC 6.2.1.3
   ATP + CoA + H+ + tetradecenoate => PPi + AMP + Tetradecenoyl-CoA  (cytosol)

242. fatty-acid-CoA ligase (hexadecenoate transport via vectoral Co-A coupling) (rxn08453), EC 6.2.1.3
   ATP + CoA + H+ + hexadecenoate => PPi + AMP + Hexadecenoyl-CoA  (cytosol)

243. fatty-acid-CoA ligase (octadecanoate transport via vectoral Co-A coupling) (rxn08454), EC 6.2.1.3
   ATP + CoA + H+ + ocdca => PPi + AMP + strcoa  (cytosol)

244. fatty-acid-CoA ligase (octadecenoate transport via vectoral Co-A coupling) (rxn08455), EC 6.2.1.3
   ATP + CoA + H+ + octadecenoate => PPi + AMP + Octadecenoyl-CoA  (cytosol)

245. fatty-acid-CoA ligase (hexanoate transport via vectoral Co-A coupling) (rxn08456), EC 6.2.1.3
   ATP + CoA + H+ + Hexanoate => PPi + AMP + Hexanoyl-CoA  (cytosol)

246. fatty-acid-CoA ligase (octanoate transport via vectoral Co-A coupling) (rxn08457), EC 6.2.1.3
   ATP + CoA + H+ + octanoate => PPi + AMP + Octanoyl-CoA  (cytosol)

247. Glycerophosphodiester phosphodiesterase (Glycerophosphoserine) (rxn08668), EC 3.1.4.46
   H2O + Glycerophosphoserine => L-Serine + Glycerol-3-phosphate  (cytosol)

248. Glycerophosphodiester phosphodiesterase (Glycerophosphoglycerol) (rxn08669), EC 3.1.4.46
   H2O + Glycerophosphoglycerol => Glycerol-3-phosphate + Glycerol  (cytosol)

249. Lysyl-tRNA synthetase (rxn08857), EC 6.1.1.6
   ATP + L-Lysine + H+ + tRNA(Lys) => PPi + AMP + L-Lysine-tRNA (Lys)  (cytosol)

250. murein L,D-carboxypeptidase (murein5px4p) (periplasm) (rxn08926), EC 3.4.17.13
   H2O + two disacharide linked murein units, pentapeptide crosslinked tetrapeptide (A2pm->D-ala) (middle of chain) <=> Ala-Ala + two disacharide linked murein units, tripeptide crosslinked tetrapeptide (A2pm->D-ala) (middle of chain)  (cytosol)

251. murein L,D-carboxypeptidase (murein5p5p) (periplasm) (rxn08928), EC 3.4.17.13
   H2O + two linked disacharide pentapeptide murein units (uncrosslinked, middle of chain) <=> Ala-Ala + two linked disacharide pentapeptide and tripeptide murein units (uncrosslinked, middle of chain)  (cytosol)

252. murein L,D-carboxypeptidase (murein5px3p) (periplasm) (rxn08930), EC 3.4.17.13
   H2O + two disacharide linked murein units, pentapeptide corsslinked tripeptide (A2pm->A2pm) (middle of chain) <=> Ala-Ala + two disacharide linked murein units, tripeptide crosslinked tripeptide (A2pm->A2pm) (middle of chain)  (cytosol)

253. 5'-nucleotidase (dIMP) (rxn09010), EC 3.1.3.5
   H2O + dIMP => Phosphate + H+ + Deoxyinosine  (cytosol)

254. nucleoside-triphosphatase (dITP) (rxn09011), EC 3.6.1.15
   H2O + dITP => Phosphate + H+ + dIDP  (cytosol)

255. nucleoside-triphosphatase (XTP) (rxn09012), EC 3.6.1.15
   H2O + XTP => Phosphate + H+ + XDP  (cytosol)

256. Nucleoside triphosphate tripolyhydrolase (rxn09016), EC 3.1.5.1
   H2O + GTP => H+ + Guanosine + Triphosphate  (cytosol)

257. 1,4-alpha-glucan branching enzyme (rxn09399), EC 2.4.1.18
   Amylose <=> Glycogen  (cytosol)

258. cpd00155 phosphorylase (rxn05740), EC 2.4.1.1
   Phosphate + H+ + Glycogen <=> Glucose-1-phosphate + glycogen(n-1)  (cytosol)

259. glycogen phosphorylase (rxn10363), EC 2.4.1.1
   Phosphate + H+ + branching glycogen <=> Glucose-1-phosphate + glycogen(n-1)branch  (cytosol)

260. glycogen synthase (UDPGlc) (rxn09398), EC 2.4.1.11
   UDP-glucose + glycogen(n-1) <=> UDP + Glycogen  (cytosol)

261. 1,4-alpha-glucan branching enzyme (glycogen -> bglycogen) (rxn08605), EC 2.4.1.18
   Glycogen <=> branching glycogen  (cytosol)

262. glutamate-5-semialdehyde dehydrogenase (rxn09412), EC 1.2.1.41
   NADH + L-Glutamyl 5-phosphate <=> NAD + Phosphate + L-Glutamate5-semialdehyde  (cytosol)

263. fatty-acid--CoA ligase (n-C26:0), peroxisomal (rxn09445), EC 6.2.1.3
   ATP + CoA + H+ + hexacosanoate => PPi + AMP + Hexacosanoyl-CoA  (cytosol)

264. fatty-acid--CoA ligase (n-C24:0), peroxisomal (rxn09446), EC 6.2.1.3
   ATP + CoA + H+ + tetracosanoate => PPi + AMP + Lignoceroyl-CoA  (cytosol)

265. fatty-acid--CoA ligase (octadecynoate) (rxn09447), EC 6.2.1.3
   ATP + CoA + H+ + octadecynoate => PPi + AMP + Octadecynoyl-CoA  (cytosol)

266. 3-hydroxyacyl-CoA dehydratase (3-hydroxyhexacosyl-CoA), peroxisomal (rxn09473), EC 4.2.1.17
   H2O + trans-Hexacos-2-enoyl-CoA <=> (S)-3-Hydroxyhexacosyl-CoA  (cytosol)

267. nucleoside-triphosphatase (dGTP) (rxn09516), EC 3.6.1.15
   H2O + dGTP => Phosphate + H+ + dGDP  (cytosol)

268. ATP adenylyltransferase (rxn09564), EC 2.7.7.53
   GDP + GTP <=> Phosphate + H+ + GppppG  (cytosol)

269. ATP adenylyltransferase (rxn09565), EC 2.7.7.53
   Phosphate + H+ + P1-(5'-adenosyl),P4-(5'-guanosyl) tetraphosphate => ADP + GTP  (cytosol)

270. 4-amino-5-hydroxymethyl-2-methylpyrimidine synthetase (rxn09633)
   AIR => Phosphate + Glycolaldehyde + Toxopyrimidine  (cytosol)

271. Salicin 6-phosphate glucohydrolase (rxn09992), EC 3.2.1.86
   H2O + Salicin-6P => D-glucose-6-phosphate + Saligenin  (cytosol)

272. fatty-acid--CoA ligase (Iso-C16:1) (rxn10019), EC 6.2.1.3
   ATP + CoA + Fatty acid (Iso-C16:1) => PPi + AMP + Iso-C16:1 CoA  (cytosol)

273. fatty-acid--CoA ligase (anteiso-C17:1) (rxn10020), EC 6.2.1.3
   ATP + CoA + Fatty acid (Anteiso-C17:1) => PPi + AMP + Anteiso-C17:1 CoA  (cytosol)

274. fatty-acid--CoA ligase (Iso-C17:1) (rxn10021), EC 6.2.1.3
   ATP + CoA + Fatty acid (Iso-C17:1) => PPi + AMP + Iso-C17:1 CoA  (cytosol)

275. dCMP deaminase (CMP) (rxn10054), EC 3.5.4.12
   H2O + CMP + H+ => NH3 + UMP  (cytosol)

276. UDPMurAc(oyl-L-Ala-D-gamma-Glu-L-Lys-D-Ala-D-Ala):undecaprenyl- (rxn03902), EC 2.7.8.13
   Undecaprenylphosphate + UDP-N-acetylmuramoyl-L-alanyl-D-glutamyl-L-lysyl-D-alanyl-D-alanine <=> UMP + N-acetylmuramoyl-L-alanyl-D-glutamyl-L-lysyl-D-alanyl-D-alanine-diphosphoundecaprenol  (cytosol)

277. UDP-N-acetylglucosamine-N-acetylmuramyl-(pentapeptide)pyrophosphoryl-undecaprenol N-acetylglucosamine transferase (rxn03405), EC 2.4.1.227
   UDP-N-acetylglucosamine + N-acetylmuramoyl-L-alanyl-D-glutamyl-L-lysyl-D-alanyl-D-alanine-diphosphoundecaprenol <=> UDP + Undecaprenyl-diphospho-N-acetylmuramoyl-(N-acetylglucosamine)-L-alanyl-D-glutamyl-L-lysyl-D-alanyl-D-alanine  (cytosol)

278. NAD kinase (GTP) (rxn10056), EC 2.7.1.23
   NAD + GTP => NADP + GDP  (cytosol)

279. NAD kinase (dGTP) (rxn10058), EC 2.7.1.23
   NAD + dGTP => NADP + dGDP  (cytosol)

280. NAD kinase (dTTP) (rxn10060), EC 2.7.1.23
   NAD + TTP => NADP + dTDP  (cytosol)

281. CDP-glycerol:poly(glycerophosphate) glycerophosphotransferase (rxn10192), EC 2.7.8.12
   45 CDPglycerol + N-Acetyl-beta-D-mannosaminyl-1,4-N-acetyl-D- glucosaminyldiphosphoundecaprenol => 45 CMP + Prenol-45n teichoic acid  (cytosol)

282. Teichoic acid (unsubstituted) export (rxn10194), EC 3.6.3.40
   Prenol-45n teichoic acid + Peptidoglycan polymer (n-1 subunits) => Undecaprenylphosphate + glycerol teichoic acid (n=45), linked, unsubstituted  (cytosol)

283. Teichoic acid (D-alanine substituted) export (rxn10196), EC 3.6.3.40
   Prenol-45n teichoic acid-alanine substituted + Peptidoglycan polymer (n-1 subunits) => Undecaprenylphosphate + glycerol teichoic acid (n=45), linked, D-ala substituted  (cytosol)

284. isoheptadecanoyl-Diacylglycerol kinase (rxn10253), EC 2.7.1.107
   ATP + 1,2-Diisoheptadecanoyl-sn-glycerol => ADP + 1,2-diisoheptadecanoyl-sn-glycerol 3-phosphate  (cytosol)

285. anteisoheptadecanoyl-Diacylglycerol kinase (rxn10254), EC 2.7.1.107
   ATP + 1,2-Dianteisoheptadecanoyl-sn-glycerol => ADP + 1,2-dianteisoheptadecanoyl-sn-glycerol 3-phosphate  (cytosol)

286. isotetradecanoyl-Diacylglycerol kinase (rxn10255), EC 2.7.1.107
   ATP + 1,2-Diisotetradecanoyl-sn-glycerol => ADP + 1,2-diisotetradecanoyl-sn-glycerol 3-phosphate  (cytosol)

287. isopentadecanoyl-Diacylglycerol kinase (rxn10256), EC 2.7.1.107
   ATP + 1,2-Diisopentadecanoyl-sn-glycerol => ADP + 1,2-diisopentadecanoyl-sn-glycerol 3-phosphate  (cytosol)

288. anteisopentadecanoyl-Diacylglycerol kinase (rxn10257), EC 2.7.1.107
   ATP + 1,2-Dianteisopentadecanoyl-sn-glycerol => ADP + 1,2-dianteisopentadecanoyl-sn-glycerol 3-phosphate  (cytosol)

289. isohexadecanoyl-Diacylglycerol kinase (rxn10258), EC 2.7.1.107
   ATP + 1,2-Diisohexadecanoyl-sn-glycerol => ADP + 1,2-diisohexadecanoyl-sn-glycerol 3-phosphate  (cytosol)

290. palmitoyl-lipoteichoic acid synthesis (n=24), linked, unsubstituted (rxn10289), EC 2.7.8.12
   24 CDPglycerol + Diglucosyl-1,2 dipalmitoylglycerol => 24 CMP + Palmitoyllipoteichoic acid (n=24), linked, unsubstituted  (cytosol)

291. myristoyl-lipoteichoic acid synthesis (n=24), linked, unsubstituted (rxn10290), EC 2.7.8.12
   24 CDPglycerol + Diglucosyl-1,2 dimyristoylglycerol => 24 CMP + Myristoyllipoteichoic acid (n=24), linked, unsubstituted  (cytosol)

292. stearoyl-lipoteichoic acid synthesis (n=24), linked, unsubstituted (rxn10291), EC 2.7.8.12
   24 CDPglycerol + Diglucosyl-1,2 distearoylglycerol => 24 CMP + Stearoyllipoteichoic acid (n=24), linked, unsubstituted  (cytosol)

293. isoheptadecanoyl-lipoteichoic acid synthesis (n=24), linked, unsubstituted (rxn10292), EC 2.7.8.12
   24 CDPglycerol + Diglucosyl-1,2 diisoheptadecanoylglycerol => 24 CMP + Isoheptadecanoyllipoteichoic acid (n=24), linked, unsubstituted  (cytosol)

294. anteisoheptadecanoyl-lipoteichoic acid synthesis (n=24), linked, unsubstituted (rxn10293), EC 2.7.8.12
   24 CDPglycerol + Diglucosyl-1,2 dianteisoheptadecanoylglycerol => 24 CMP + Anteisoheptadecanoyllipoteichoic acid (n=24), linked, unsubstituted  (cytosol)

295. isotetradecanoyl-lipoteichoic acid synthesis (n=24), linked, unsubstituted (rxn10294), EC 2.7.8.12
   24 CDPglycerol + Diglucosyl-1,2 diisotetradecanoylglycerol => 24 CMP + Isotetradecanoyllipoteichoic acid (n=24), linked, unsubstituted  (cytosol)

296. isopentadecanoyl-lipoteichoic acid synthesis (n=24), linked, unsubstituted (rxn10295), EC 2.7.8.12
   24 CDPglycerol + Diglucosyl-1,2 diisopentadecanoylglycerol => 24 CMP + Isopentadecanoyllipoteichoic acid (n=24), linked, unsubstituted  (cytosol)

297. anteisopentadecanoyl-lipoteichoic acid synthesis (n=24), linked, unsubstituted (rxn10296), EC 2.7.8.12
   24 CDPglycerol + Diglucosyl-1,2 dianteisopentadecanoylglycerol => 24 CMP + Anteisopentadecanoyllipoteichoic acid (n=24), linked, unsubstituted  (cytosol)

298. isohexadecanoyl-lipoteichoic acid synthesis (n=24), linked, unsubstituted (rxn10297), EC 2.7.8.12
   24 CDPglycerol + Diglucosyl-1,2 diisohexadecanoylglycerol => 24 CMP + Isohexadecanoyllipoteichoic acid (n=24), linked, unsubstituted  (cytosol)

299. fatty-acid--CoA ligase (Iso-C14:0) (rxn10404), EC 6.2.1.3
   ATP + CoA + H+ + fa1 => PPi + AMP + Iso-C14:0 CoA  (cytosol)

300. fatty-acid--CoA ligase (anteiso-C15:0) (rxn10405), EC 6.2.1.3
   ATP + CoA + H+ + fa4 => PPi + AMP + Anteiso-C15:0 CoA  (cytosol)

301. fatty-acid--CoA ligase (Iso-C15:0) (rxn10406), EC 6.2.1.3
   ATP + CoA + H+ + fa3 => PPi + AMP + Iso-C15:0 CoA  (cytosol)

302. fatty-acid--CoA ligase (Iso-C16:0) (rxn10407), EC 6.2.1.3
   ATP + CoA + H+ + fa6 => PPi + AMP + Iso-C16:0 CoA  (cytosol)

303. fatty-acid--CoA ligase (anteiso-C17:0) (rxn10408), EC 6.2.1.3
   ATP + CoA + H+ + fa12 => PPi + AMP + Anteiso-C17:0 CoA  (cytosol)

304. fatty-acid--CoA ligase (Iso-C17:0) (rxn10409), EC 6.2.1.3
   ATP + CoA + H+ + fa11 => PPi + AMP + Iso-C17:0 CoA  (cytosol)

305. S-Adenosyl-L-methionine:tRNA (guanine-N1-)-methyltransferase (rxn11548), EC 2.1.1.31
   S-Adenosyl-L-methionine + tRNA guanine => S-Adenosyl-homocysteine + H+ + tRNA containing N1-methylguanine  (cytosol)

306. S-Adenosyl-L-methionine:tRNA (guanine-N7-)-methyltransferase (rxn11550), EC 2.1.1.33
   S-Adenosyl-L-methionine + tRNA guanine => S-Adenosyl-homocysteine + tRNA containing N7-methylguanine  (cytosol)

307. GDPmannose:glucomannan 1,4-beta-D-mannosyltransferase (rxn11575), EC 2.4.1.32
   GDP-mannose + Glucomannan <=> GDP + Glucomannan longer by one mannose unit  (cytosol)

308. ferrochelatase (rxn12218)
   Fe2+ + Protoporphyrin <=> Heme + 2 H+  (cytosol)

309. Gly-Cys aminopeptidase (rxn12844), EC 3.4.11.2
   H2O + Gly-Cys => Glycine + L-Cysteine  (cytosol)

310. Gly-Leu aminopeptidase (rxn12845), EC 3.4.11.2
   H2O + Gly-Leu => Glycine + L-Leucine  (cytosol)

311. Gly-Phe aminopeptidase (rxn12846), EC 3.4.11.2
   H2O + Gly-Phe => Glycine + L-Phenylalanine  (cytosol)

312. Gly-Try aminopeptidase (rxn12847), EC 3.4.11.2
   H2O + Gly-Tyr => Glycine + L-Tyrosine  (cytosol)

313. ferredoxin-NADP reductase (rxn13705), EC 1.18.1.2
   NADP + H+ + ferrodoxin (reduced form 4:2) <=> NADPH + ferrodoxin (oxidized form 4:2)  (cytosol)

314. Peptidoglycan subunit synthesis (rxn13936)
   2 Undecaprenyl-diphospho-N-acetylmuramoyl--N-acetylglucosamine-L-ala-D-glu-meso-2-6-diaminopimeloyl-D-ala-D-ala => 2 H+ + 2 Bactoprenyl diphosphate + two linked disacharide pentapeptide murein units (uncrosslinked, middle of chain)  (cytosol)

315. ATP:N-acetyl-D-hexosamine 1-phosphotransferase (rxn14093), EC 2.7.1.162
   ATP + N-Acetyl-D-hexosamine <=> ADP + N-Acetyl-alpha-D-hexosamine 1-phosphate  (cytosol)

316. [enzyme]-S-sulfanylcysteine:tRNA-uridine sulfurtransferase(ATP-hydrolysing) (rxn14132), EC 2.8.1.4
   ATP + tRNA uridine + C15812 <=> PPi + AMP + C15811 + tRNA containing s2U  (cytosol)

317. AMP,sulfite:(acceptor) oxidoreductase (rxn03371), EC 1.8.99.2
   AMP + Cytochrome c3+ + Selenite => 2 H+ + Cytochrome c2+ + Adenylylselenate  (cytosol)

318. AMP,sulfite:(acceptor) oxidoreductase (rxn13994), EC 1.8.99.2
   2 Cytochrome c2+ + Adenylylselenate => AMP + 2 Cytochrome c3+ + Selenite  (cytosol)

319. ATP:[protein]-L-tyrosine O-phosphotransferase (receptor-type) (rxn06181), EC 2.7.10.1, 2.7.10.2, 2.7.12.1, 2.7.12.2
   ATP + Protein tyrosine => ADP + Protein tyrosine phosphate  (cytosol)

320. Protein-tyrosine-phosphate phosphohydrolase (rxn06182), EC 3.1.3.48
   H2O + Protein tyrosine phosphate => Phosphate + H+ + Protein tyrosine  (cytosol)